Path2Models BMID000000141071: Biosynthesis of unsaturated fatty acids
Organism: Corynebacterium efficiens (strain DSM 44549 / YS-314 / AJ 12310 / JCM 11189 / NBRC 100395)
7 reactions and 5 genes.
The model assigns no subsystems; reactions are grouped by the KEGG pathway of their KEGG reaction, so a group may be only a fragment of its pathway. Arrows are two-way because the pipeline did not curate directions.

1. R07762 (MNXR36453_i), EC 2.3.1.179, 2.3.1.199, 2.3.1.41
   CO(2) + 3-Oxostearoyl-[acp] + holo-[acyl-carrier protein] <=> carboxyacetyl-[acyl-carrier protein] + palmitoyl-[acyl-carrier protein]  (intracellular)
   Genes: CE0913 or CE2392
   KEGG R07762

2. R07763 (MNXR192_i), EC 1.1.1.100
   H(+) + 3-Oxostearoyl-[acp] + NADPH <=> 3-Hydroxyoctadecanoyl-[acp] + NADP(+)  (intracellular)
   Genes: CE0913 or CE2392
   KEGG R07763

3. R07764 (MNXR148_i), EC 4.2.1.134
   H2O + (2E)-Octadecenoyl-[acp] <=> 3-Hydroxyoctadecanoyl-[acp]  (intracellular)
   Genes: CE0913 or CE2392
   KEGG R07764

4. R07765 (MNXR1839_i), EC 1.3.1.93
   H(+) + NADH(2-) + (2E)-Octadecenoyl-[acp] <=> Octadecanoyl-[acyl-carrier protein] + NAD(+)  (intracellular)
   Genes: CE0913 or CE2392
   KEGG R07765

5. Stearoyl-CoA hydrolase (MNXR1990_i), EC 3.1.2.2, 3.1.2.20
   H2O + stearoyl-CoA(4-) <=> H(+) + CoA + stearate  (intracellular)
   Genes: CE1777
   KEGG R08174

6. Oleoyl-CoA hydrolase (MNXR1991_i), EC 3.1.2.-, 3.1.2.2, 3.1.2.20
   H2O + oleoyl-CoA(4-) <=> H(+) + CoA + oleate  (intracellular)
   Genes: CE1777
   KEGG R08176

7. Palmitoyl-CoA hydrolase (MNXR1988_i), EC 3.1.2.2, 3.1.2.22
   H2O + palmitoyl-CoA <=> H(+) + palmitate + CoA  (intracellular)
   Genes: CE1777 or CE0421 or CE2195
   KEGG R01274